One subsystem of AGORA2 Campylobacter coli 67 8, a genome-scale metabolic model of Campylobacter coli 67 8, version 2.01: 24 reactions and 18 genes.

reaction | equation | compartment | EC | gene rule | PMID
(R)-2,3-Dihydroxy-3-methylpentanoate:NADP+ oxidoreductase | (R)-2,3-Dihydroxy-3-methylpentanoate + NADP+ ⇌ (R)-3-Hydroxy-3-methyl-2-oxopentanoate + H+ + NADPH | cytosol | 1.1.1.86 | (ilvC or CCO7_RS05550) or (ilvC or CCO7_RS05550) | -
(S)-2-Aceto-2-hydroxybutanoate isomerase | (S)-2-Aceto-2-hydroxybutanoate ⇌ (R)-3-Hydroxy-3-methyl-2-oxopentanoate | cytosol | 1.1.1.86, 5.4.99.3 | (ilvC or CCO7_RS05550) or (CCO7_RS05550 or ilvC) | -
acyl-CoA dehydrogenase (Isobutiryl-CoA) | 2 isobutyryl-CoA(4-) + O2 → 2 2-Methylprop-2-enoyl-CoA + 2 H2O | cytosol | 1.3.8.1 | CCO7_RS02670 | -
dihydroxy-acid dehydratase (2,3-dihydroxy-3-methylbutanoate) | (R)-2,3-Dihydroxy-3-methylbutanoate → 3-methyl-2-oxobutanoate + H2O | cytosol | 4.2.1.9 | CCO7_RS01655 or WP_002824036.1 | -
3-methyl-2-oxobutanoate synthase | 3-Carboxy-3-hydroxy-4-methylpentanoate + CoA + H+ ⇌ 3-methyl-2-oxobutanoate + Acetyl-CoA + H2O | cytosol | 2.3.3.13, 4.1.3.12 | WP_002812192.1 or CCO7_RS07535 | -
Valine Transaminase | 2-Oxoglutarate + L-valine ⇌ 3-methyl-2-oxobutanoate + L-glutamate | cytosol | 2.6.1.42, 2.6.1.6 | CCO7_RS01085 | -
Isoleucine Transaminase | 2-Oxoglutarate + L-isoleucine ⇌ 3-methyl-2-oxopentanoate + L-glutamate | cytosol | 2.6.1.42 | CCO7_RS01085 | -
2-oxoisovalerate dehydrogenase (acylating; 3-methyl-2-oxopentanoate) | 3-methyl-2-oxopentanoate + CoA + NAD+ → 2-methylbutanoyl-CoA(4-) + CO2 + NADH | cytosol | 1.2.1.25 | - | -
(S)-2-methylbutanoyl-CoA:oxygen 2,3-oxidoreductase | 2 2-methylbutanoyl-CoA(4-) + O2 → 2 2-methylcrotonoyl-CoA(4-) + 2 H2O | cytosol | 1.3.8.1 | CCO7_RS02670 | -
Leucine Transaminase | 2-Oxoglutarate + L-leucine ⇌ 4-methyl-2-oxopentanoate + L-glutamate | cytosol | 2.6.1.42, 2.6.1.6, 2.6.1.67 | CCO7_RS01085 | -
2-oxoisovalerate dehydrogenase (acylating; 4-methyl-2-oxopentaoate) | 4-methyl-2-oxopentanoate + CoA + NAD+ ⇌ CO2 + Isovaleryl-CoA + NADH | cytosol | 1.2.1.25 | - | -
Dihydroxy-acid dehydratase (2,3-dihydroxy-3-methylpentanoate) | (R)-2,3-Dihydroxy-3-methylpentanoate → 3-methyl-2-oxopentanoate + H2O | cytosol | 4.2.1.9 | CCO7_RS01655 or WP_002824036.1 | -
(2R,3S)-3-methylmalate:NAD+ oxidoreductase | D-erythro-3-Methylmalate + NAD+ → 2-Oxobutanoate + CO2 + NADH | cytosol | - | CCO7_RS07530 or WP_002785515.1 | -
(S)-2-Aceto-2-hydroxybutanoate pyruvate-lyase (carboxylating) | 2-Oxobutanoate + Hydroxy ethyl Thiamin diphosphate ⇌ (S)-2-Aceto-2-hydroxybutanoate + Thiamine diphosphate | cytosol | 2.2.1.6 | (CCO7_RS02365 and (WP_002782017.1 or CCO7_RS02360)) or FOC43_RS01170 | -
pyruvatethiamin diphosphate acetaldehydetransferase | H+ + Pyruvate + Thiamine diphosphate → CO2 + Hydroxy ethyl Thiamin diphosphate | cytosol | 2.2.1.6 | (CCO7_RS02365 and (CCO7_RS02360 or WP_002782017.1)) or FOC43_RS01170 | -
2-Acetolactate pyruvate-lyase (carboxylating) | (S)-2-Acetolactate + Thiamine diphosphate ⇌ Hydroxy ethyl Thiamin diphosphate + Pyruvate | cytosol | 2.2.1.6 | (CCO7_RS02365 and (CCO7_RS02360 or WP_002782017.1)) or FOC43_RS01170 | -
acetolactate synthase | H+ + 2 Pyruvate → (S)-2-Acetolactate + CO2 | cytosol | 2.2.1.6 | FOC43_RS01170 | -
(S)-2-Acetolactate isomerase | (S)-2-Acetolactate ⇌ 2-Oxo-3-hydroxyisovalerate | cytosol | 5.4.99.3, 1.1.1.86 | CCO7_RS05550 or ilvC | -
ketol-acid reductoisomerase (2,3-dihydroxy-3-methylbutanoate) | (R)-2,3-Dihydroxy-3-methylbutanoate + NADP+ ⇌ 2-Oxo-3-hydroxyisovalerate + H+ + NADPH | cytosol | 1.1.1.86 | (ilvC or CCO7_RS05550) or (ilvC or CCO7_RS05550) | -
ketol-acid reductoisomerase (2,3-dihydroxy-3-methylbutanoate) | (R)-2,3-Dihydroxy-3-methylbutanoate + NADP+ ⇌ (S)-2-Acetolactate + H+ + NADPH | cytosol | 1.1.1.86 | (ilvC or CCO7_RS05550) or (ilvC or CCO7_RS05550) | -
3-isopropylmalate dehydrogenase (EC 1.1.1.85) | 3-Carboxy-2-hydroxy-4-methylpentanoate + NAD+ ⇌ 3-Carboxy-4-methyl-2-oxopentanoate + H+ + NADH | cytosol | 1.1.1.85 | (WP_002785515.1 or CCO7_RS07530) or (CCO7_RS07530 or WP_002785515.1) | -
2-Oxo-4-methyl-3-carboxypentanoate decarboxylation | 3-Carboxy-4-methyl-2-oxopentanoate + H+ → 4-methyl-2-oxopentanoate + CO2 | cytosol | 1.1.1.85 | WP_002785515.1 or CCO7_RS07530 | -
3-isopropylmalate dehydratase | 3-Carboxy-2-hydroxy-4-methylpentanoate ⇌ 2-Isopropylmaleate + H2O | cytosol | 4.2.1.33 | (WP_002823466.1 or CCO7_RS07520) or (CCO7_RS07525 or WP_002779362.1) or ((WP_002823466.1 or CCO7_RS07520) and (WP_002779362.1 or CCO7_RS07525)) | -
2-isopropylmalate hydratase | 2-Isopropylmaleate + H2O ⇌ 3-Carboxy-3-hydroxy-4-methylpentanoate | cytosol | 4.2.1.33 | (WP_002823466.1 or CCO7_RS07520) or (CCO7_RS07525 or WP_002779362.1) or ((CCO7_RS07520 or WP_002823466.1) and (WP_002779362.1 or CCO7_RS07525)) | -

Subsystem: Valine, leucine, and isoleucine metabolism